One subsystem of E3M09 (sirno/niche_expansion_data), a genome-scale metabolic model of an organism or community that the file does not name: 104 reactions and 48 genes.
The model file names no subsystems; reactions are grouped by the subsystem or pathway that their identifiers have in BiGG, VMH, KEGG or MetaCyc, so a group may be only a fragment of its pathway.

reaction | equation | compartment | EC | gene rule | PMID
3-oxoacyl-[acyl-carrier-protein] reductase (n-C4:0) | Acetoacetyl-ACP + H+ + Nicotinamide adenine dinucleotide phosphate - reduced <=> (3R)-3-Hydroxyacyl-[acyl-carrier protein] + Nicotinamide adenine dinucleotide phosphate | cytosol | 1.1.1.100 | SEED_fig_6666666_304732_peg_1184 or SEED_fig_6666666_304732_peg_2795 or SEED_fig_6666666_304732_peg_3592 or SEED_fig_6666666_304732_peg_532 | -
3-hydroxyacyl-[acyl-carrier-protein] dehydratase (n-C4:0) | (3R)-3-Hydroxyacyl-[acyl-carrier protein] => But-2-enoyl-[acyl-carrier protein] + H2O | cytosol | 4.2.1.58 | SEED_fig_6666666_304732_peg_1119 or SEED_fig_6666666_304732_peg_830 or SEED_fig_6666666_304732_peg_97 | -
Enoyl-[acyl-carrier-protein] reductase (NADH) (n-C4:0) | But-2-enoyl-[acyl-carrier protein] + H+ + Nicotinamide adenine dinucleotide - reduced => Butyryl-ACP (n-C4:0ACP) + Nicotinamide adenine dinucleotide | cytosol | 2.3.1.- | - | -
3-oxoacyl-[acyl-carrier-protein] synthase (n-C6:0) | Butyryl-ACP (n-C4:0ACP) + H+ + Malonyl-[acyl-carrier protein] => 3-Oxohexanoyl-[acyl-carrier protein] + Acyl carrier protein + CO2 | cytosol | 2.3.1.86 | SEED_fig_6666666_304732_peg_1016 or SEED_fig_6666666_304732_peg_1186 or SEED_fig_6666666_304732_peg_2188 or SEED_fig_6666666_304732_peg_3359 or SEED_fig_6666666_304732_peg_495 or SEED_fig_6666666_304732_peg_524 or SEED_fig_6666666_304732_peg_531 or SEED_fig_6666666_304732_peg_829 | -
3-oxoacyl-[acyl-carrier-protein] reductase (n-C6:0) | 3-Oxohexanoyl-[acyl-carrier protein] + H+ + Nicotinamide adenine dinucleotide phosphate - reduced <=> (R)-3-Hydroxyhexanoyl-[acyl-carrier protein] + Nicotinamide adenine dinucleotide phosphate | cytosol | 2.3.1.86 | SEED_fig_6666666_304732_peg_1184 or SEED_fig_6666666_304732_peg_2795 or SEED_fig_6666666_304732_peg_3592 or SEED_fig_6666666_304732_peg_532 | -
3-hydroxyacyl-[acyl-carrier-protein] dehydratase (n-C6:0) | (R)-3-Hydroxyhexanoyl-[acyl-carrier protein] => H2O + Trans-Hex-2-enoyl-[acyl-carrier protein] | cytosol | 4.2.1.59 | SEED_fig_6666666_304732_peg_1119 or SEED_fig_6666666_304732_peg_830 or SEED_fig_6666666_304732_peg_97 | -
Enoyl-[acyl-carrier-protein] reductase (NADH) (n-C6:0) | H+ + Nicotinamide adenine dinucleotide - reduced + Trans-Hex-2-enoyl-[acyl-carrier protein] => Hexanoyl-ACP (n-C6:0ACP) + Nicotinamide adenine dinucleotide | cytosol | 2.3.1.- | - | -
3-oxoacyl-[acyl-carrier-protein] synthase (n-C8:0) | H+ + Hexanoyl-ACP (n-C6:0ACP) + Malonyl-[acyl-carrier protein] => 3-Oxooctanoyl-[acyl-carrier protein] + Acyl carrier protein + CO2 | cytosol | 2.3.1.86 | SEED_fig_6666666_304732_peg_1016 or SEED_fig_6666666_304732_peg_1186 or SEED_fig_6666666_304732_peg_2188 or SEED_fig_6666666_304732_peg_3359 or SEED_fig_6666666_304732_peg_495 or SEED_fig_6666666_304732_peg_524 or SEED_fig_6666666_304732_peg_531 or SEED_fig_6666666_304732_peg_829 | -
3-oxoacyl-[acyl-carrier-protein] reductase (n-C8:0) | 3-Oxooctanoyl-[acyl-carrier protein] + H+ + Nicotinamide adenine dinucleotide phosphate - reduced <=> (R)-3-Hydroxyoctanoyl-[acyl-carrier protein] + Nicotinamide adenine dinucleotide phosphate | cytosol | 2.3.1.86 | SEED_fig_6666666_304732_peg_1184 or SEED_fig_6666666_304732_peg_2795 or SEED_fig_6666666_304732_peg_3592 or SEED_fig_6666666_304732_peg_532 | -
3-hydroxyacyl-[acyl-carrier-protein] dehydratase (n-C8:0) | (R)-3-Hydroxyoctanoyl-[acyl-carrier protein] => H2O + Trans-Oct-2-enoyl-[acyl-carrier protein] | cytosol | 4.2.1.59 | SEED_fig_6666666_304732_peg_1119 or SEED_fig_6666666_304732_peg_830 or SEED_fig_6666666_304732_peg_97 | -
Enoyl-[acyl-carrier-protein] reductase (NADH) (n-C8:0) | H+ + Nicotinamide adenine dinucleotide - reduced + Trans-Oct-2-enoyl-[acyl-carrier protein] => Nicotinamide adenine dinucleotide + Octanoyl-ACP (n-C8:0ACP) | cytosol | 2.3.1.- | - | -
3-oxoacyl-[acyl-carrier-protein] synthase (n-C10:0) | H+ + Malonyl-[acyl-carrier protein] + Octanoyl-ACP (n-C8:0ACP) => 3-Oxodecanoyl-[acyl-carrier protein] + Acyl carrier protein + CO2 | cytosol | 2.3.1.86 | SEED_fig_6666666_304732_peg_1016 or SEED_fig_6666666_304732_peg_1186 or SEED_fig_6666666_304732_peg_2188 or SEED_fig_6666666_304732_peg_3359 or SEED_fig_6666666_304732_peg_495 or SEED_fig_6666666_304732_peg_524 or SEED_fig_6666666_304732_peg_531 or SEED_fig_6666666_304732_peg_829 | -
3-oxoacyl-[acyl-carrier-protein] reductase (n-C10:0) | 3-Oxodecanoyl-[acyl-carrier protein] + H+ + Nicotinamide adenine dinucleotide phosphate - reduced <=> (R)-3-Hydroxydecanoyl-[acyl-carrier protein] + Nicotinamide adenine dinucleotide phosphate | cytosol | 2.3.1.86 | SEED_fig_6666666_304732_peg_1184 or SEED_fig_6666666_304732_peg_2795 or SEED_fig_6666666_304732_peg_3592 or SEED_fig_6666666_304732_peg_532 | -
3-hydroxyacyl-[acyl-carrier-protein] dehydratase (n-C10:0) | (R)-3-Hydroxydecanoyl-[acyl-carrier protein] => H2O + Trans-Dec-2-enoyl-[acyl-carrier protein] | cytosol | 4.2.1.59 | SEED_fig_6666666_304732_peg_1119 or SEED_fig_6666666_304732_peg_830 or SEED_fig_6666666_304732_peg_97 | -
Trans-2-decenoyl-ACP isomerase | Trans-Dec-2-enoyl-[acyl-carrier protein] <=> Cis-dec-3-enoyl-[acyl-carrier protein] (n-C10:1) | cytosol | - | SEED_fig_6666666_304732_peg_830 | -
3-oxoacyl-[acyl-carrier-protein] synthase (n-C12:1) | Cis-dec-3-enoyl-[acyl-carrier protein] (n-C10:1) + H+ + Malonyl-[acyl-carrier protein] => 3-oxo-cis-dodec-5-enoyl-[acyl-carrier protein] + Acyl carrier protein + CO2 | cytosol | 2.3.1.41 | SEED_fig_6666666_304732_peg_1016 or SEED_fig_6666666_304732_peg_2188 or SEED_fig_6666666_304732_peg_3359 or SEED_fig_6666666_304732_peg_495 or SEED_fig_6666666_304732_peg_524 or SEED_fig_6666666_304732_peg_531 or SEED_fig_6666666_304732_peg_829 | -
3-oxoacyl-[acyl-carrier-protein] reductase (n-C12:1) | 3-oxo-cis-dodec-5-enoyl-[acyl-carrier protein] + H+ + Nicotinamide adenine dinucleotide phosphate - reduced => (R)-3-hydroxy-cis-dodec-5-enoyl-[acyl-carrier protein] + Nicotinamide adenine dinucleotide phosphate | cytosol | 1.1.1.100 | SEED_fig_6666666_304732_peg_1184 or SEED_fig_6666666_304732_peg_2795 or SEED_fig_6666666_304732_peg_3592 or SEED_fig_6666666_304732_peg_532 | -
3-hydroxyacyl-[acyl-carrier-protein] dehydratase (n-C12:1) | (R)-3-hydroxy-cis-dodec-5-enoyl-[acyl-carrier protein] => H2O + Trans-3-cis-5-dodecenoyl-[acyl-carrier protein] | cytosol | 4.2.1.61 | SEED_fig_6666666_304732_peg_1119 or SEED_fig_6666666_304732_peg_830 or SEED_fig_6666666_304732_peg_97 | -
Enoyl-[acyl-carrier-protein] reductase (NADH) (n-C12:1) | H+ + Nicotinamide adenine dinucleotide - reduced + Trans-3-cis-5-dodecenoyl-[acyl-carrier protein] => Cis-dodec-5-enoyl-[acyl-carrier protein] (n-C12:1) + Nicotinamide adenine dinucleotide | cytosol | 1.3.1.9 | - | -
3-oxoacyl-[acyl-carrier-protein] synthase (n-C14:1) | Cis-dodec-5-enoyl-[acyl-carrier protein] (n-C12:1) + H+ + Malonyl-[acyl-carrier protein] => 3-oxo-cis-myristol-7-eoyl-[acyl-carrier protein] + Acyl carrier protein + CO2 | cytosol | 2.3.1.41 | SEED_fig_6666666_304732_peg_1016 or SEED_fig_6666666_304732_peg_2188 or SEED_fig_6666666_304732_peg_3359 or SEED_fig_6666666_304732_peg_495 or SEED_fig_6666666_304732_peg_524 or SEED_fig_6666666_304732_peg_531 or SEED_fig_6666666_304732_peg_829 | -
3-oxoacyl-[acyl-carrier-protein] reductase (n-C14:1) | 3-oxo-cis-myristol-7-eoyl-[acyl-carrier protein] + H+ + Nicotinamide adenine dinucleotide phosphate - reduced => (R)-3-hydroxy-cis-myristol-7-eoyl-[acyl-carrier protein] + Nicotinamide adenine dinucleotide phosphate | cytosol | 1.1.1.100 | SEED_fig_6666666_304732_peg_1184 or SEED_fig_6666666_304732_peg_2795 or SEED_fig_6666666_304732_peg_3592 or SEED_fig_6666666_304732_peg_532 | -
3-hydroxyacyl-[acyl-carrier-protein] dehydratase (n-C14:1) | (R)-3-hydroxy-cis-myristol-7-eoyl-[acyl-carrier protein] => H2O + Trans-3-cis-7-myristoleoyl-[acyl-carrier protein] | cytosol | 4.2.1.61 | SEED_fig_6666666_304732_peg_1119 or SEED_fig_6666666_304732_peg_830 or SEED_fig_6666666_304732_peg_97 | -
Enoyl-[acyl-carrier-protein] reductase (NADH) (n-C14:1) | H+ + Nicotinamide adenine dinucleotide - reduced + Trans-3-cis-7-myristoleoyl-[acyl-carrier protein] => Nicotinamide adenine dinucleotide + Cis-tetradec-7-enoyl-[acyl-carrier protein] (n-C14:1) | cytosol | 1.3.1.9 | - | -
3-oxoacyl-[acyl-carrier-protein] synthase (n-C16:1) | H+ + Malonyl-[acyl-carrier protein] + Cis-tetradec-7-enoyl-[acyl-carrier protein] (n-C14:1) => 3-oxo-cis-palm-9-eoyl-[acyl-carrier protein] + Acyl carrier protein + CO2 | cytosol | 2.3.1.41 | SEED_fig_6666666_304732_peg_1016 or SEED_fig_6666666_304732_peg_2188 or SEED_fig_6666666_304732_peg_3359 or SEED_fig_6666666_304732_peg_495 or SEED_fig_6666666_304732_peg_524 or SEED_fig_6666666_304732_peg_531 or SEED_fig_6666666_304732_peg_829 | -
3-oxoacyl-[acyl-carrier-protein] reductase (n-C16:1) | 3-oxo-cis-palm-9-eoyl-[acyl-carrier protein] + H+ + Nicotinamide adenine dinucleotide phosphate - reduced => (R)-3-hydroxy-cis-palm-9-eoyl-[acyl-carrier protein] + Nicotinamide adenine dinucleotide phosphate | cytosol | 1.1.1.100 | SEED_fig_6666666_304732_peg_1184 or SEED_fig_6666666_304732_peg_2795 or SEED_fig_6666666_304732_peg_3592 or SEED_fig_6666666_304732_peg_532 | -
3-hydroxyacyl-[acyl-carrier-protein] dehydratase (n-C16:1) | (R)-3-hydroxy-cis-palm-9-eoyl-[acyl-carrier protein] => H2O + Trans-3-cis-9-palmitoleoyl-[acyl-carrier protein] | cytosol | 4.2.1.61 | SEED_fig_6666666_304732_peg_1119 or SEED_fig_6666666_304732_peg_830 or SEED_fig_6666666_304732_peg_97 | -
Enoyl-[acyl-carrier-protein] reductase (NADPH) (n-C16:1) | H+ + Nicotinamide adenine dinucleotide phosphate - reduced + Trans-3-cis-9-palmitoleoyl-[acyl-carrier protein] => Cis-hexadec-9-enoyl-[acyl-carrier protein] (n-C16:1) + Nicotinamide adenine dinucleotide phosphate | cytosol | 1.3.1.10 | - | -
3-oxoacyl-[acyl-carrier-protein] synthase (n-C18:1) | H+ + Cis-hexadec-9-enoyl-[acyl-carrier protein] (n-C16:1) + Malonyl-[acyl-carrier protein] => 3-oxo-cis-vacc-11-enoyl-[acyl-carrier protein] + Acyl carrier protein + CO2 | cytosol | 2.3.1.179 | SEED_fig_6666666_304732_peg_1016 or SEED_fig_6666666_304732_peg_1186 or SEED_fig_6666666_304732_peg_2188 or SEED_fig_6666666_304732_peg_3359 or SEED_fig_6666666_304732_peg_495 or SEED_fig_6666666_304732_peg_524 or SEED_fig_6666666_304732_peg_829 | -
3-oxoacyl-[acyl-carrier-protein] reductase (n-C18:1) | 3-oxo-cis-vacc-11-enoyl-[acyl-carrier protein] + H+ + Nicotinamide adenine dinucleotide phosphate - reduced => (R)-3-hydroxy-cis-vacc-11-enoyl-[acyl-carrier protein] + Nicotinamide adenine dinucleotide phosphate | cytosol | 1.1.1.100 | SEED_fig_6666666_304732_peg_1184 or SEED_fig_6666666_304732_peg_2795 or SEED_fig_6666666_304732_peg_3592 or SEED_fig_6666666_304732_peg_532 | -
3-hydroxyacyl-[acyl-carrier-protein] dehydratase (n-C18:1) | (R)-3-hydroxy-cis-vacc-11-enoyl-[acyl-carrier protein] => H2O + Trans-3-cis-11-vacceoyl-[acyl-carrier protein] | cytosol | 4.2.1.61 | SEED_fig_6666666_304732_peg_1119 or SEED_fig_6666666_304732_peg_830 or SEED_fig_6666666_304732_peg_97 | -
Enoyl-[acyl-carrier-protein] reductase (NADH) (n-C18:1) | H+ + Nicotinamide adenine dinucleotide - reduced + Trans-3-cis-11-vacceoyl-[acyl-carrier protein] => Nicotinamide adenine dinucleotide + Cis-octadec-11-enoyl-[acyl-carrier protein] (n-C18:1) | cytosol | 1.3.1.9 | - | -
Acyl-[acyl-carrier-protein] synthetase (n-C14:0) | Acyl carrier protein + ATP + Tetradecanoate (n-C14:0) => AMP + Myristoyl-ACP (n-C14:0ACP) + Diphosphate | cytosol | 6.2.1.20 | SEED_fig_6666666_304732_peg_1185 | -
3-oxoacyl-[acyl-carrier-protein] synthase (n-C16:0) | H+ + Malonyl-[acyl-carrier protein] + Myristoyl-ACP (n-C14:0ACP) => 3-Oxohexadecanoyl-[acyl-carrier protein] + Acyl carrier protein + CO2 | cytosol | 2.3.1.86 | SEED_fig_6666666_304732_peg_1016 or SEED_fig_6666666_304732_peg_1186 or SEED_fig_6666666_304732_peg_2188 or SEED_fig_6666666_304732_peg_3359 or SEED_fig_6666666_304732_peg_495 or SEED_fig_6666666_304732_peg_524 or SEED_fig_6666666_304732_peg_531 or SEED_fig_6666666_304732_peg_829 | -
3-oxoacyl-[acyl-carrier-protein] reductase (n-C16:0) | 3-Oxohexadecanoyl-[acyl-carrier protein] + H+ + Nicotinamide adenine dinucleotide phosphate - reduced <=> R-3-hydroxypalmitoyl-[acyl-carrier protein] + Nicotinamide adenine dinucleotide phosphate | cytosol | 2.3.1.86 | SEED_fig_6666666_304732_peg_1184 or SEED_fig_6666666_304732_peg_2795 or SEED_fig_6666666_304732_peg_3592 or SEED_fig_6666666_304732_peg_532 | -
3-hydroxyacyl-[acyl-carrier-protein] dehydratase (n-C16:0) | R-3-hydroxypalmitoyl-[acyl-carrier protein] => H2O + Trans-Hexadec-2-enoyl-[acyl-carrier protein] | cytosol | 4.2.1.59 | SEED_fig_6666666_304732_peg_1119 or SEED_fig_6666666_304732_peg_830 or SEED_fig_6666666_304732_peg_97 | -
Enoyl-[acyl-carrier-protein] reductase (NADH) (n-C16:0) | H+ + Nicotinamide adenine dinucleotide - reduced + Trans-Hexadec-2-enoyl-[acyl-carrier protein] => Nicotinamide adenine dinucleotide + Palmitoyl-ACP (n-C16:0ACP) | cytosol | 1.3.1.9 | - | -
3-oxoacyl-[acyl-carrier-protein] synthase (n-C18:0) | H+ + Malonyl-[acyl-carrier protein] + Palmitoyl-ACP (n-C16:0ACP) => 3-Oxooctadecanoyl-[acyl-carrier protein] + Acyl carrier protein + CO2 | cytosol | 2.3.1.41 | SEED_fig_6666666_304732_peg_1016 or SEED_fig_6666666_304732_peg_1186 or SEED_fig_6666666_304732_peg_2188 or SEED_fig_6666666_304732_peg_3359 or SEED_fig_6666666_304732_peg_495 or SEED_fig_6666666_304732_peg_524 or SEED_fig_6666666_304732_peg_531 or SEED_fig_6666666_304732_peg_829 | -
3-oxoacyl-[acyl-carrier-protein] reductase (n-C18:0) | 3-Oxooctadecanoyl-[acyl-carrier protein] + H+ + Nicotinamide adenine dinucleotide phosphate - reduced <=> (R)-3-Hydroxyoctadecanoyl-[acyl-carrier protein] + Nicotinamide adenine dinucleotide phosphate | cytosol | 1.1.1.100 | SEED_fig_6666666_304732_peg_1184 or SEED_fig_6666666_304732_peg_2795 or SEED_fig_6666666_304732_peg_3592 or SEED_fig_6666666_304732_peg_532 | -
3-hydroxyacyl-[acyl-carrier-protein] dehydratase (n-C18:0) | (R)-3-Hydroxyoctadecanoyl-[acyl-carrier protein] => H2O + Trans-octadec-2-enoyl-[acyl-carrier protein] | cytosol | 4.2.1.61 | SEED_fig_6666666_304732_peg_1119 or SEED_fig_6666666_304732_peg_830 or SEED_fig_6666666_304732_peg_97 | -
Enoyl-[acyl-carrier-protein] reductase (NADPH) (n-C18:0) | H+ + Nicotinamide adenine dinucleotide phosphate - reduced + Trans-octadec-2-enoyl-[acyl-carrier protein] => Nicotinamide adenine dinucleotide phosphate + Octadecanoyl-ACP (n-C18:0ACP) | cytosol | 1.3.1.10 | - | -
Acyl-[acyl-carrier-protein] synthetase  (n-C14:1) | Acyl carrier protein + ATP + Tetradecenoate (n-C14:1) => AMP + Diphosphate + Cis-tetradec-7-enoyl-[acyl-carrier protein] (n-C14:1) | cytosol | 6.2.1.20 | SEED_fig_6666666_304732_peg_1185 | -
Fatty-acyl-ACP hydrolase | H2O + Cis-tetradec-7-enoyl-[acyl-carrier protein] (n-C14:1) => Acyl carrier protein + H+ + Tetradecenoate (n-C14:1) | cytosol | 3.1.2.14 | SEED_fig_6666666_304732_peg_1016 | -
Acyl-[acyl-carrier-protein] synthetase  (n-C16:0) | Acyl carrier protein + ATP + Hexadecanoate (n-C16:0) => AMP + Palmitoyl-ACP (n-C16:0ACP) + Diphosphate | cytosol | 6.2.1.20 | SEED_fig_6666666_304732_peg_1185 | -
Fatty-acyl-ACP hydrolase | H2O + Palmitoyl-ACP (n-C16:0ACP) => Acyl carrier protein + H+ + Hexadecanoate (n-C16:0) | cytosol | 3.1.2.14 | SEED_fig_6666666_304732_peg_1016 | -
Acyl-[acyl-carrier-protein] synthetase  (n-C16:1) | Acyl carrier protein + ATP + Hexadecenoate (n-C16:1) => AMP + Cis-hexadec-9-enoyl-[acyl-carrier protein] (n-C16:1) + Diphosphate | cytosol | - | SEED_fig_6666666_304732_peg_1185 | -
Fatty-acyl-ACP hydrolase | H2O + Cis-hexadec-9-enoyl-[acyl-carrier protein] (n-C16:1) => Acyl carrier protein + H+ + Hexadecenoate (n-C16:1) | cytosol | 3.1.2.14 | SEED_fig_6666666_304732_peg_1016 | -
Acyl-[acyl-carrier-protein] synthetase  (n-C18:1) | Acyl carrier protein + ATP + Octadecenoate (n-C18:1) => AMP + Cis-octadec-11-enoyl-[acyl-carrier protein] (n-C18:1) + Diphosphate | cytosol | - | SEED_fig_6666666_304732_peg_1185 | -
Acyl-[acyl-carrier-protein] synthetase  (n-C18:0) | Acyl carrier protein + ATP + Octadecanoate (n-C18:0) => AMP + Octadecanoyl-ACP (n-C18:0ACP) + Diphosphate | cytosol | 6.2.1.20 | SEED_fig_6666666_304732_peg_1185 | -
Acyl-[acyl-carrier-protein] synthetase  (n-C12:0) | Acyl carrier protein + ATP + Dodecanoate (n-C12:0) => AMP + Dodecanoyl-ACP (n-C12:0ACP) + Diphosphate | cytosol | 6.2.1. | SEED_fig_6666666_304732_peg_1185 | -
3-oxoacyl-[acyl-carrier-protein] synthase (n-C14:0) | Dodecanoyl-ACP (n-C12:0ACP) + H+ + Malonyl-[acyl-carrier protein] => 3-Oxotetradecanoyl-[acyl-carrier protein] + Acyl carrier protein + CO2 | cytosol | 2.3.1.86 | SEED_fig_6666666_304732_peg_1016 or SEED_fig_6666666_304732_peg_1186 or SEED_fig_6666666_304732_peg_2188 or SEED_fig_6666666_304732_peg_3359 or SEED_fig_6666666_304732_peg_495 or SEED_fig_6666666_304732_peg_524 or SEED_fig_6666666_304732_peg_531 or SEED_fig_6666666_304732_peg_829 | -
3-oxoacyl-[acyl-carrier-protein] reductase (n-C14:0) | 3-Oxotetradecanoyl-[acyl-carrier protein] + H+ + Nicotinamide adenine dinucleotide phosphate - reduced <=> (R)-3-Hydroxytetradecanoyl-[acyl-carrier protein] + Nicotinamide adenine dinucleotide phosphate | cytosol | 2.3.1.86 | SEED_fig_6666666_304732_peg_1184 or SEED_fig_6666666_304732_peg_2795 or SEED_fig_6666666_304732_peg_3592 or SEED_fig_6666666_304732_peg_532 | -
3-hydroxyacyl-[acyl-carrier-protein] dehydratase (n-C14:0) | (R)-3-Hydroxytetradecanoyl-[acyl-carrier protein] => H2O + Trans-Tetradec-2-enoyl-[acyl-carrier protein] | cytosol | 4.2.1.59 | SEED_fig_6666666_304732_peg_1119 or SEED_fig_6666666_304732_peg_830 or SEED_fig_6666666_304732_peg_97 | -
Enoyl-[acyl-carrier-protein] reductase (NADH) (n-C14:0) | H+ + Nicotinamide adenine dinucleotide - reduced + Trans-Tetradec-2-enoyl-[acyl-carrier protein] => Myristoyl-ACP (n-C14:0ACP) + Nicotinamide adenine dinucleotide | cytosol | 2.3.1.- | - | -
Fatty-acyl-ACP hydrolase | H2O + Myristoyl-ACP (n-C14:0ACP) => Acyl carrier protein + H+ + Tetradecanoate (n-C14:0) | cytosol | 3.1.2.14 | SEED_fig_6666666_304732_peg_1016 | -
Acyl-[acyl-carrier-protein] synthetase  (n-C10:0) | Acyl carrier protein + ATP + Decanoate (n-C10:0) => AMP + Decanoyl-ACP (n-C10:0ACP) + Diphosphate | cytosol | 6.2.1.20 | SEED_fig_6666666_304732_peg_1185 | -
3-oxoacyl-[acyl-carrier-protein] synthase (n-C12:0) | Decanoyl-ACP (n-C10:0ACP) + H+ + Malonyl-[acyl-carrier protein] => 3-Oxododecanoyl-[acyl-carrier protein] + Acyl carrier protein + CO2 | cytosol | 2.3.1.86 | SEED_fig_6666666_304732_peg_1016 or SEED_fig_6666666_304732_peg_1186 or SEED_fig_6666666_304732_peg_2188 or SEED_fig_6666666_304732_peg_3359 or SEED_fig_6666666_304732_peg_495 or SEED_fig_6666666_304732_peg_524 or SEED_fig_6666666_304732_peg_531 or SEED_fig_6666666_304732_peg_829 | -
3-oxoacyl-[acyl-carrier-protein] reductase (n-C12:0) | 3-Oxododecanoyl-[acyl-carrier protein] + H+ + Nicotinamide adenine dinucleotide phosphate - reduced <=> (R)-3-Hydroxydodecanoyl-[acyl-carrier protein] + Nicotinamide adenine dinucleotide phosphate | cytosol | 2.3.1.86 | SEED_fig_6666666_304732_peg_1184 or SEED_fig_6666666_304732_peg_2795 or SEED_fig_6666666_304732_peg_3592 or SEED_fig_6666666_304732_peg_532 | -
3-hydroxyacyl-[acyl-carrier-protein] dehydratase (n-C12:0) | (R)-3-Hydroxydodecanoyl-[acyl-carrier protein] => H2O + Trans-Dodec-2-enoyl-[acyl-carrier protein] | cytosol | 4.2.1.59 | SEED_fig_6666666_304732_peg_1119 or SEED_fig_6666666_304732_peg_830 or SEED_fig_6666666_304732_peg_97 | -
Enoyl-[acyl-carrier-protein] reductase (NADH) (n-C12:0) | H+ + Nicotinamide adenine dinucleotide - reduced + Trans-Dodec-2-enoyl-[acyl-carrier protein] => Dodecanoyl-ACP (n-C12:0ACP) + Nicotinamide adenine dinucleotide | cytosol | 2.3.1.- | - | -
Fatty-acyl-ACP hydrolase | Dodecanoyl-ACP (n-C12:0ACP) + H2O => Acyl carrier protein + Dodecanoate (n-C12:0) + H+ | cytosol | 3.1.2.21 | SEED_fig_6666666_304732_peg_1016 | -
Acyl-[acyl-carrier-protein] synthetase  (n-C8:0) | Acyl carrier protein + ATP + Octanoate (n-C8:0) => AMP + Octanoyl-ACP (n-C8:0ACP) + Diphosphate | cytosol | 6.2.1. | SEED_fig_6666666_304732_peg_1185 | -
D-alanine-D-alanine ligase (reversible) | 2 D-Alanine + ATP <=> ADP + D-Alanyl-D-alanine + H+ + Phosphate | cytosol | 6.3.2.4 | SEED_fig_6666666_304732_peg_2003 or SEED_fig_6666666_304732_peg_2004 | -
UDP-N-acetylmuramoyl-L-alanyl-D-glutamyl-meso-2,6-diaminopimeloyl-D-alanyl-D-alanine synthetase | D-Alanyl-D-alanine + ATP + UDP-N-acetylmuramoyl-L-alanyl-D-gamma-glutamyl-meso-2,6-diaminopimelate => ADP + H+ + Phosphate + UDP-N-acetylmuramoyl-L-alanyl-D-glutamyl-meso-2,6-diaminopimeloyl-D-alanyl-D-alanine | cytosol | 6.3.2.10 | SEED_fig_6666666_304732_peg_1997 | -
Phospho-N-acetylmuramoyl-pentapeptide-transferase (meso-2,6-diaminopimelate) | Undecaprenyl phosphate + UDP-N-acetylmuramoyl-L-alanyl-D-glutamyl-meso-2,6-diaminopimeloyl-D-alanyl-D-alanine => Undecaprenyl-diphospho-N-acetylmuramoyl-L-alanyl-D-glutamyl-meso-2,6-diaminopimeloyl-D-alanyl-D-alanine + UMP | cytosol | 2.7.8.13 | SEED_fig_6666666_304732_peg_1998 | -
UDP-N-acetylglucosamine-N-acetylmuramyl-(pentapeptide)pyrophosphoryl-undecaprenol N-acetylglucosamine transferase | UDP-N-acetyl-D-glucosamine + Undecaprenyl-diphospho-N-acetylmuramoyl-L-alanyl-D-glutamyl-meso-2,6-diaminopimeloyl-D-alanyl-D-alanine => H+ + Undecaprenyl-diphospho-N-acetylmuramoyl-(N-acetylglucosamine)-L-ala-D-glu-meso-2,6-diaminopimeloyl-D-ala-D-ala + UDP | cytosol | 2.4.1.227 | SEED_fig_6666666_304732_peg_2001 | -
Fatty-acid-CoA ligase (decanoate transport via vectoral Co-A coupling) | ATP [cytosol] + Coenzyme A [cytosol] + Decanoate (n-C10:0) [periplasm] + H+ [periplasm] => AMP [cytosol] + Decanoyl-CoA (n-C10:0CoA) [cytosol] + H+ [cytosol] + Diphosphate [cytosol] | several | - | SEED_fig_6666666_304732_peg_3330 | -
Fatty-acid-CoA ligase (dodecanoate transport via vectoral Co-A coupling) | ATP [cytosol] + Coenzyme A [cytosol] + Dodecanoate (n-C12:0) [periplasm] + H+ [periplasm] => AMP [cytosol] + Dodecanoyl-CoA (n-C12:0CoA) [cytosol] + H+ [cytosol] + Diphosphate [cytosol] | several | - | SEED_fig_6666666_304732_peg_3330 | -
Fatty-acid-CoA ligase (tetradecanoate transport via vectoral Co-A coupling) | ATP [cytosol] + Coenzyme A [cytosol] + H+ [periplasm] + Tetradecanoate (n-C14:0) [periplasm] => AMP [cytosol] + H+ [cytosol] + Diphosphate [cytosol] + Tetradecanoyl-CoA (n-C14:0CoA) [cytosol] | several | - | SEED_fig_6666666_304732_peg_3330 | -
Fatty-acid-CoA thioesterase (tetradecanoate) | H2O + Tetradecanoyl-CoA (n-C14:0CoA) => Coenzyme A + H+ + Tetradecanoate (n-C14:0) | cytosol | 3.1.2.2 | SEED_fig_6666666_304732_peg_1087 | -
Fatty-acid-CoA ligase (tetradecenoate transport via vectoral Co-A coupling) | ATP [cytosol] + Coenzyme A [cytosol] + H+ [periplasm] + Tetradecenoate (n-C14:1) [periplasm] => AMP [cytosol] + H+ [cytosol] + Diphosphate [cytosol] + Tetradecenoyl-CoA (n-C14:1CoA) [cytosol] | several | - | - | -
Fatty-acid-CoA ligase (hexadecanoate transport via vectoral Co-A coupling) | ATP [cytosol] + Coenzyme A [cytosol] + H+ [periplasm] + Hexadecanoate (n-C16:0) [periplasm] => AMP [cytosol] + H+ [cytosol] + Palmitoyl-CoA (n-C16:0CoA) [cytosol] + Diphosphate [cytosol] | several | - | SEED_fig_6666666_304732_peg_3330 | -
Fatty-acid-CoA thioesterase (hexadecanoate) | H2O + Palmitoyl-CoA (n-C16:0CoA) => Coenzyme A + H+ + Hexadecanoate (n-C16:0) | cytosol | 3.1.2.22 | SEED_fig_6666666_304732_peg_1087 | -
Fatty-acid-CoA ligase (hexadecenoate transport via vectoral Co-A coupling) | ATP [cytosol] + Coenzyme A [cytosol] + H+ [periplasm] + Hexadecenoate (n-C16:1) [periplasm] => AMP [cytosol] + H+ [cytosol] + Hexadecenoyl-CoA (n-C16:1CoA) [cytosol] + Diphosphate [cytosol] | several | - | - | -
Fatty-acid-CoA thioesterase (hexadecenoate) | H2O + Hexadecenoyl-CoA (n-C16:1CoA) => Coenzyme A + H+ + Hexadecenoate (n-C16:1) | cytosol | - | SEED_fig_6666666_304732_peg_1087 | -
Fatty-acid-CoA ligase (hexanoate transport via vectoral Co-A coupling) | ATP [cytosol] + Coenzyme A [cytosol] + H+ [periplasm] + Hexanoate (n-C6:0) [periplasm] => AMP [cytosol] + H+ [cytosol] + Hexanoyl-CoA (n-C6:0CoA) [cytosol] + Diphosphate [cytosol] | several | - | SEED_fig_6666666_304732_peg_3330 | -
Fatty-acid-CoA ligase (octanoate transport via vectoral Co-A coupling) | ATP [cytosol] + Coenzyme A [cytosol] + H+ [periplasm] + Octanoate (n-C8:0) [periplasm] => AMP [cytosol] + H+ [cytosol] + Octanoyl-CoA (n-C8:0CoA) [cytosol] + Diphosphate [cytosol] | several | - | SEED_fig_6666666_304732_peg_3330 | -
Glucosamine-1-phosphate N-acetyltransferase | Acetyl-CoA + D-Glucosamine 1-phosphate => N-Acetyl-D-glucosamine 1-phosphate + Coenzyme A + H+ | cytosol | 2.3.1.157 | SEED_fig_6666666_304732_peg_3410 | -
UDP-N-acetylglucosamine diphosphorylase | N-Acetyl-D-glucosamine 1-phosphate + H+ + UTP => Diphosphate + UDP-N-acetyl-D-glucosamine | cytosol | 2.7.7.23 | SEED_fig_6666666_304732_peg_3410 | -
UDP-N-acetylglucosamine 1-carboxyvinyltransferase | Phosphoenolpyruvate + UDP-N-acetyl-D-glucosamine => Phosphate + UDP-N-acetyl-3-O-(1-carboxyvinyl)-D-glucosamine | cytosol | 2.5.1.7 | SEED_fig_6666666_304732_peg_2053 or SEED_fig_6666666_304732_peg_2197 | -
UDP-N-acetylenolpyruvoylglucosamine reductase | H+ + Nicotinamide adenine dinucleotide phosphate - reduced + UDP-N-acetyl-3-O-(1-carboxyvinyl)-D-glucosamine => Nicotinamide adenine dinucleotide phosphate + UDP-N-acetylmuramate | cytosol | 1.3.1.98 | SEED_fig_6666666_304732_peg_1572 | -
UDP-N-acetylmuramoyl-L-alanine synthetase | L-Alanine + ATP + UDP-N-acetylmuramate => ADP + H+ + Phosphate + UDP-N-acetylmuramoyl-L-alanine | cytosol | 6.3.2.8 | SEED_fig_6666666_304732_peg_2002 or SEED_fig_6666666_304732_peg_3964 | -
UDP-N-acetylmuramoyl-L-alanyl-D-glutamate synthetase | ATP + D-Glutamate + UDP-N-acetylmuramoyl-L-alanine => ADP + H+ + Phosphate + UDP-N-acetylmuramoyl-L-alanyl-D-glutamate | cytosol | 6.3.2.9 | SEED_fig_6666666_304732_peg_1999 | -
UDP-N-acetylmuramoyl-L-alanyl-D-glutamyl-meso-2,6-diaminopimelate synthetase | Meso-2,6-Diaminoheptanedioate + ATP + UDP-N-acetylmuramoyl-L-alanyl-D-glutamate => ADP + H+ + Phosphate + UDP-N-acetylmuramoyl-L-alanyl-D-gamma-glutamyl-meso-2,6-diaminopimelate | cytosol | 6.3.2.13 | SEED_fig_6666666_304732_peg_1996 | -
Alpha-D-glucose cytidylyltransferase | CTP + D-Glucose 1-phosphate + H+ <=> Diphosphate + CDP-glucose | cytosol | 2.7.7.33 | - | -
CDP glucose 4 6 dehydratase | CDP-glucose => H2O + CDP-4-dehydro-6-deoxy-D-glucose | cytosol | 4.2.1.45 | - | -
CDP 4 dehydro 6 deoxyglucose reductase | H+ + Nicotinamide adenine dinucleotide - reduced + CDP-4-dehydro-6-deoxy-D-glucose => H2O + Nicotinamide adenine dinucleotide + CDP-4-dehydro-3-6-dideoxy-D-glucose | cytosol | - | - | -
CDP abequose synthase | H+ + Nicotinamide adenine dinucleotide - reduced + CDP-4-dehydro-3-6-dideoxy-D-glucose => Nicotinamide adenine dinucleotide + CDP-abequose | cytosol | - | - | -
Glucose-1-phosphate thymidylyltransferase | DTTP + D-Glucose 1-phosphate + H+ => DTDPglucose + Diphosphate | cytosol | 2.7.7.24 | SEED_fig_6666666_304732_peg_3805 | -
DTDPglucose 4,6-dehydratase | DTDPglucose => DTDP-4-dehydro-6-deoxy-D-glucose + H2O | cytosol | 4.2.1.46 | SEED_fig_6666666_304732_peg_3804 | -
DTDP-4-dehydrorhamnose 3,5-epimerase | DTDP-4-dehydro-6-deoxy-D-glucose => DTDP-4-dehydro-6-deoxy-L-mannose | cytosol | 5.1.3.13 | SEED_fig_6666666_304732_peg_3806 | -
DTDP-4-dehydrorhamnose reductase | DTDP-4-dehydro-6-deoxy-L-mannose + H+ + Nicotinamide adenine dinucleotide phosphate - reduced => DTDP-L-rhamnose + Nicotinamide adenine dinucleotide phosphate | cytosol | 1.1.1.133 | SEED_fig_6666666_304732_peg_3807 or SEED_fig_6666666_304732_peg_828 | -
UTP-glucose-1-phosphate uridylyltransferase (irreversible) | D-Glucose 1-phosphate + H+ + UTP => Diphosphate + UDPglucose | cytosol | 2.7.7.9 | SEED_fig_6666666_304732_peg_1339 | -
UDPglucose 6-dehydrogenase | H2O + 2 Nicotinamide adenine dinucleotide + UDPglucose => 3 H+ + 2 Nicotinamide adenine dinucleotide - reduced + UDP-D-glucuronate | cytosol | 1.1.1.22 | SEED_fig_6666666_304732_peg_756 | -
Glutamine-fructose-6-phosphate transaminase | D-Fructose 6-phosphate + L-Glutamine => D-Glucosamine 6-phosphate + L-Glutamate | cytosol | 2.6.1.16 | SEED_fig_6666666_304732_peg_3407 or SEED_fig_6666666_304732_peg_3894 | -
Phosphoglucosamine mutase | D-Glucosamine 1-phosphate <=> D-Glucosamine 6-phosphate | cytosol | 5.4.2.10 | SEED_fig_6666666_304732_peg_104 | -
Glutamate racemase | D-Glutamate <=> L-Glutamate | cytosol | 5.1.1.3 | SEED_fig_6666666_304732_peg_1304 | -
Myo-inositol 1-phosphatase | H2O + 1D-myo-Inositol 1-phosphate => Myo-Inositol + Phosphate | cytosol | 3.1.3.25 | SEED_fig_6666666_304732_peg_1467 | -
O-antigen Acetyl-Transferase | Acetyl-CoA + Undecaprenyl diphosphate galactose-rhamnose-mannose-abequose => Coenzyme A + Undecaprenyl diphosphate galactose-rhamnose-mannose-abequose-acetyl | cytosol | - | - | -
Undecaprenyl-diphosphatase | H2O + Undecaprenyl diphosphate => H+ + Phosphate + Undecaprenyl phosphate | cytosol | - | SEED_fig_6666666_304732_peg_3409 | -
Undecaprenyl phosphate 4-amino-4-deoxy L-arabinose synthase | Undecaprenyl phosphate + Uridine 5''-diphospho-{beta}-4-deoxy-4-amino-L-arabinose => Undecaprenyl phosphate-4-amino-4-deoxy-L-arabinose + UDP | cytosol | - | SEED_fig_6666666_304732_peg_1029 | -
Diacylglycerol kinase | ATP + 0.02 1,2-Diacylglycerol (E.coli) => ADP + H+ + 0.02 Phosphatidate (E.coli) | cytosol | - | SEED_fig_6666666_304732_peg_622 | -
Phosphatidate phosphatase | H2O + 0.02 Phosphatidate (E.coli) => Phosphate + 0.02 1,2-Diacylglycerol (E.coli) | cytosol | - | - | -
GDP-mannose phyrophosphatase | GDP-D-mannose + H2O => GMP + 2 H+ + D-Mannose 1-phosphate | cytosol | 3.6.1.21 | - | -
Mannose-1-phosphate guanylyltransferase (GDP) | GDP + H+ + D-Mannose 1-phosphate => GDP-D-mannose + Phosphate | cytosol | 2.7.7.22 | SEED_fig_6666666_304732_peg_1334 or SEED_fig_6666666_304732_peg_3829 | -

Genes: SEED_fig_6666666_304732_peg_1119, SEED_fig_6666666_304732_peg_830, SEED_fig_6666666_304732_peg_97, SEED_fig_6666666_304732_peg_1184, SEED_fig_6666666_304732_peg_2795, SEED_fig_6666666_304732_peg_3592, SEED_fig_6666666_304732_peg_532, SEED_fig_6666666_304732_peg_1016, SEED_fig_6666666_304732_peg_1186, SEED_fig_6666666_304732_peg_2188, SEED_fig_6666666_304732_peg_3359, SEED_fig_6666666_304732_peg_495, SEED_fig_6666666_304732_peg_524, SEED_fig_6666666_304732_peg_531, SEED_fig_6666666_304732_peg_829, SEED_fig_6666666_304732_peg_1185, SEED_fig_6666666_304732_peg_2003, SEED_fig_6666666_304732_peg_2004, SEED_fig_6666666_304732_peg_622, SEED_fig_6666666_304732_peg_1087, SEED_fig_6666666_304732_peg_3330, SEED_fig_6666666_304732_peg_3410, SEED_fig_6666666_304732_peg_3805, SEED_fig_6666666_304732_peg_1339, SEED_fig_6666666_304732_peg_3407, SEED_fig_6666666_304732_peg_3894, SEED_fig_6666666_304732_peg_1304, SEED_fig_6666666_304732_peg_1334, SEED_fig_6666666_304732_peg_3829, SEED_fig_6666666_304732_peg_1467, SEED_fig_6666666_304732_peg_1998, SEED_fig_6666666_304732_peg_104, SEED_fig_6666666_304732_peg_3806, SEED_fig_6666666_304732_peg_3807, SEED_fig_6666666_304732_peg_828, SEED_fig_6666666_304732_peg_3804, SEED_fig_6666666_304732_peg_1996, SEED_fig_6666666_304732_peg_2053, SEED_fig_6666666_304732_peg_2197, SEED_fig_6666666_304732_peg_2001, SEED_fig_6666666_304732_peg_1999, SEED_fig_6666666_304732_peg_2002, SEED_fig_6666666_304732_peg_3964, SEED_fig_6666666_304732_peg_1572, SEED_fig_6666666_304732_peg_3409, SEED_fig_6666666_304732_peg_756, SEED_fig_6666666_304732_peg_1997, SEED_fig_6666666_304732_peg_1029

Subsystem: Cell Envelope Biosynthesis